A KEGG organism pathway
Organism: Lysinibacillus sp. Ag94 (Prokaryotes > Bacteria > Bacilli > Lysinibacillus)
Projected from a reference pathway through KEGG orthologs, so not all of it need apply to this organism.
Only part of this genome's gene assignments is listed here.

Reactions
3-[(3aS,4S,5R,7aS)-5-Hydroxy-7a-methyl-1-oxooctahydro-1H-inden-4-yl]-3-oxopropanoyl-CoA => Acetyl-CoA + (3aS,4S,5R,7aS)-5-Hydroxy-7a-methyl-1-oxooctahydro-1H-indene-4-carboxyl-CoA. 3-[(3aS,4S,5R,7aS)-5-Hydroxy-7a-methyl-1-oxooctahydro-1H-inden-4-yl]-3-oxopropanoyl-CoA + CoA <=> (3aS,4S,5R,7aS)-5-Hydroxy-7a-methyl-1-oxooctahydro-1H-indene-4-carboxyl-CoA + Acetyl-CoA (R13479, EC 2.3.1.16). Catalysed by acetyl-CoA acyltransferase: MY533_18070.
9-Carboxy-6-methyl-3,7-dioxononanoyl-CoA => Acetyl-CoA + 7-Carboxy-4-methyl-5-oxoheptanoyl-CoA. 9-Carboxy-6-methyl-3,7-dioxononanoyl-CoA + CoA <=> 7-Carboxy-4-methyl-5-oxoheptanoyl-CoA + Acetyl-CoA (R13483, EC 2.3.1.16). Catalysed by acetyl-CoA acyltransferase: MY533_18070.
3,24-Dioxocholest-4-en-26-oyl-CoA => Propanoyl-CoA + 3-Oxochol-4-en-24-oyl-CoA. 3,24-Dioxocholest-4-en-26-oyl-CoA + CoA <=> 3-Oxochol-4-en-24-oyl-CoA + Propanoyl-CoA (R13467, EC 2.3.1.16). Catalysed by acetyl-CoA acyltransferase: MY533_18070.
3,22-Dioxochol-4-en-24-oyl-CoA => Acetyl-CoA + 3-Oxopregnene-20-carboxyl-CoA. 3,22-Dioxochol-4-en-24-oyl-CoA + CoA <=> 3-Oxopregnene-20-carboxyl-CoA + Acetyl-CoA (R13471, EC 2.3.1.16). Catalysed by acetyl-CoA acyltransferase: MY533_18070.

This pathway is Steroid degradation - Lysinibacillus sp. Ag94.
KEGG pathway lyq00984
Class: Metabolism > Xenobiotics biodegradation and metabolism
